Glyoxylate and dicarboxylate metabolism in Enterococcus faecalis T13
Subsystem of AGORA2 Enterococcus faecalis T13, a genome-scale metabolic model of Enterococcus faecalis T13, version 2.01. It holds 3 reactions and 2 genes.

1. Phosphoglycolate Phosphatase, EC 3.1.3.18
   2-phosphonatoglycolate(3-) + H2O -> glycolate + phosphate  (cytosol)
   Genes: UMI_RS14865

2. tartronate semialdehyde reductase irreversible
   2-Hydroxy-3-oxopropanoate + H+ + NADH -> D-glycerate + NAD+  (cytosol)
   Genes: UMI_RS14730

3. tartronate semialdehyde reductase, NADP, EC 1.1.1.60
   2-Hydroxy-3-oxopropanoate + H+ + NADPH <-> D-glycerate + NADP+  (cytosol)
   Genes: UMI_RS14730